One subsystem of GCF_964245125.1 (pascalaldo/bigg_models_data), a genome-scale metabolic model of an organism or community that the file does not name: 6 reactions and 23 genes.
The model file names no subsystems; reactions are grouped by the subsystem or pathway that their identifiers have in BiGG, VMH, KEGG or MetaCyc, so a group may be only a fragment of its pathway.

1. CELLBpts_2
   Cellobiose [extracellular space] + 2 H+ [cytosol] + Phosphoenolpyruvate [cytosol] -> Cellobiose 6 phosphate C12H21O14P [cytosol] + Pyruvate [cytosol]
   Genes: CLOINNGCF_964245125_05530 or CLOINNGCF_964245125_18300 or (CLOINNGCF_964245125_05430 and CLOINNGCF_964245125_05470 and CLOINNGCF_964245125_14600) or (CLOINNGCF_964245125_05525 and CLOINNGCF_964245125_05530 and CLOINNGCF_964245125_08460) or (CLOINNGCF_964245125_17025 and CLOINNGCF_964245125_17030 and CLOINNGCF_964245125_17035)

2. DACHpts
   Diacetylchitobiose [extracellular space] + Phosphoenolpyruvate [cytosol] -> Diacetylchitobiose-6-phosphate [cytosol] + Pyruvate [cytosol]
   Genes: CLOINNGCF_964245125_18015 and CLOINNGCF_964245125_18020 and CLOINNGCF_964245125_18025

3. FUCpts
   L-fuculose [extracellular space] + Phosphoenolpyruvate [cytosol] -> L-Fuculose 1-phosphate [cytosol] + Pyruvate [cytosol]

4. GLCADpts
   Alpha D-glucose [extracellular space] + Phosphoenolpyruvate [cytosol] -> Alpha-D-glucose 6 phosphate [cytosol] + Pyruvate [cytosol]
   Genes: CLOINNGCF_964245125_05165 or CLOINNGCF_964245125_10430 or CLOINNGCF_964245125_19275 or CLOINNGCF_964245125_19290 or (CLOINNGCF_964245125_10440 and CLOINNGCF_964245125_19290)

5. D-sorbitol transport via PEP:Pyr PTS
   Phosphoenolpyruvate [cytosol] + D-Sorbitol [extracellular space] -> Pyruvate [cytosol] + D-Sorbitol 6-phosphate [cytosol]
   Genes: CLOINNGCF_964245125_18645 or CLOINNGCF_964245125_18675 or (CLOINNGCF_964245125_01785 and CLOINNGCF_964245125_07835)
   MetaNetX MNXR104290

6. TGTpts
   Phosphoenolpyruvate [cytosol] + Tagatose [extracellular space] -> Pyruvate [cytosol] + D-Tagatose 6-phosphate [cytosol]
   Genes: CLOINNGCF_964245125_14495

Subsystem: PEP-dependent transporter